glycerol-3-phosphate to hydrogen peroxide electron transport in an organism or community that the file does not name
Subsystem of filtered-Reactions.tbl (DriesClose/Validation-PaRMMoSaHN), a genome-scale metabolic model of an organism or community that the file does not name. It holds 7 reactions and 1 gene.

- Glycerol-3-phosphate + Menaquinone 7 -> Glycerone-phosphate + mql7 in the cytosol. glycerol-3-phosphate dehydrogenase (menaquinone 7) (EC 1.1.5.3), encoded by KDHFCO_05760.
- Glycerol-3-phosphate + Ubiquinone-8 -> Glycerone-phosphate + Ubiquinol-8 in the cytosol. sn-glycerol 3-phosphate:ubiquinone-8 oxidoreductase (EC 1.1.5.3), encoded by KDHFCO_05760.
- Glycerol-3-phosphate + Menaquinone 8 -> Glycerone-phosphate + Menaquinol 8 in the cytosol. glycerol-3-phosphate dehydrogenase (menaquinone-8) (EC 1.1.5.3), encoded by KDHFCO_05760.
- Glycerol-3-phosphate + 2-Demethylmenaquinone 8 -> Glycerone-phosphate + 2-Demethylmenaquinol 8 in the cytosol. anaerobic glycerol-3-phosphate dehydrogenase (EC 1.1.5.3), encoded by KDHFCO_05760.
- Glycerol-3-phosphate + methylmenaquinone 7 -> Glycerone-phosphate + methymenaquinol 7 in the cytosol. glycerol-3-phosphate dehydrogenase (methylmenaquinone 7) (EC 1.1.5.3), encoded by KDHFCO_05760.
- Glycerol-3-phosphate + Q -> Glycerone-phosphate + QH2 in the cytosol. sn-glycerol 3-phosphate:ubiquinone oxidoreductase (EC 1.1.5.3), encoded by KDHFCO_05760.
- Glycerol-3-phosphate + Chinone -> Glycerone-phosphate + Quinol in the cytosol. sn-glycerol 3-phosphate:quinone oxidoreductase (EC 1.1.5.3), encoded by KDHFCO_05760.